Thiamine metabolism in Escherichia coli P0299483 3
Subsystem of AGORA2 Escherichia coli P0299483 3, a genome-scale metabolic model of Escherichia coli P0299483 3, version 2.01. It holds 14 reactions and 14 genes.

1. 4-amino-5-hydroxymethyl-2-methylpyrimidine synthetase
   5-amino-1-(5-phospho-D-ribosyl)imidazole + Water → 4-Amino-5-hydroxymethyl-2-methylpyrimidine + glycolaldehyde + 0.5 O2 + hydrogenphosphate  (cytosol)
   Genes: ECP02994833_RS05605
   MetaNetX MNXR80464

2. hydroxymethylpyrimidine kinase (ATP), EC 2.7.1.49
   4-Amino-5-hydroxymethyl-2-methylpyrimidine + ATP → 4-Amino-2-methyl-5-phosphomethylpyrimidine + ADP + proton  (cytosol)
   Genes: ECP02994833_RS11775
   MetaNetX MNXR2985

3. phosphomethylpyrimidine kinase, EC 2.7.4.7
   4-Amino-2-methyl-5-phosphomethylpyrimidine + ATP → 2-Methyl-4-amino-5-hydroxymethylpyrimidine diphosphate + ADP  (cytosol)
   Genes: 1125650.3.2456_18.peg
   MetaNetX MNXR69768

4. thiamine-phosphate diphosphorylase, EC 2.5.1.3
   2-Methyl-4-amino-5-hydroxymethylpyrimidine diphosphate + 4-Methyl-5-(2-phosphoethyl)-thiazole + proton → Diphosphate + Thiamin monophosphate  (cytosol)
   Genes: ECP02994833_RS05600
   MetaNetX MNXR55960

5. Thiamin Phosphatase, EC 3.1.3.1, 3.1.3.100, 3.1.3.2
   Water + Thiamin monophosphate → hydrogenphosphate + Thiamin  (cytosol)
   KEGG R02135; MetaNetX MNXR104823

6. thiamine kinase, EC 2.7.1.89
   ATP + Thiamin → ADP + proton + Thiamin monophosphate  (cytosol)
   Genes: ECP02994833_RS16485

7. thiamine-phosphate kinase, EC 2.7.4.16
   ATP + Thiamin monophosphate → ADP + Thiamine diphosphate  (cytosol)
   Genes: ECP02994833_RS20010

8. Thiamine-phosphate diphosphorylase
   2-Methyl-4-amino-5-hydroxymethylpyrimidine diphosphate + 4-Methyl-5-[2-(phosphonooxy)ethyl]-1,3-thiazole-2-carboxylate + 2 proton ⇌ Carbon dioxide + Diphosphate + Thiamin monophosphate  (cytosol)
   Genes: 1125650.3.3788_5.peg

9. 4-amino-2-methyl-5-phosphomethylpyrimidine synthetase
   5-amino-1-(5-phospho-D-ribosyl)imidazole + Water + Nicotinamide adenine dinucleotide → 4-Amino-2-methyl-5-phosphomethylpyrimidine + 2 Formate + 3 proton + Nicotinamide adenine dinucleotide - reduced  (cytosol)
   MetaNetX MNXR68362

10. 4-amino-2-methyl-5-phosphomethylpyrimidine synthetase
   5-amino-1-(5-phospho-D-ribosyl)imidazole + S-Adenosyl-L-methionine → 4-Amino-2-methyl-5-phosphomethylpyrimidine + carbon monoxide + 5-Deoxyadenosine + Formate + 2 proton + L-methionine  (cytosol)
   Genes: 1125650.3.3787_16.peg

11. hydroxyethylthiazole kinase, EC 2.7.1.50
   4-Methyl-5-(2-hydroxyethyl)-thiazole + ATP → 4-Methyl-5-(2-phosphoethyl)-thiazole + ADP + proton  (cytosol)
   Genes: ECP02994833_RS11770
   MetaNetX MNXR2946

12. tRNA uracil 4-sulfurtransferase
   Adenylyl-[ThiS protein] + S-sulfanylcysteine-[IscS protein] + Nicotinamide adenine dinucleotide phosphate - reduced ⇌ AMP + HS-[IscS protein] + Nicotinamide adenine dinucleotide phosphate + Thiocarboxy-[ThiS protein]  (cytosol)
   Genes: 1125650.3.707_21.peg

13. Thiazole synthase
   1-deoxy-D-xylulose 5-phosphate + Iminoglycine + Thiocarboxy-[ThiS protein] ⇌ 2-[(2R,5Z)-2-Carboxy-4-methylthiazol-5(2H)-ylidene]ethyl phosphate + 2 Water + proton + [ThiS protein]  (cytosol)
   Genes: 1125650.3.3791.peg

14. thiazole phosphate synthesis
   ATP + L-cysteine + 1-deoxy-D-xylulose 5-phosphate + L-tyrosine → 4-Hydroxy-benzyl alcohol + 4-Methyl-5-(2-phosphoethyl)-thiazole + L-alanine + AMP + Carbon dioxide + Water + proton + Diphosphate  (cytosol)
   Genes: ECP02994833_RS05590 and unknown gene and ECP02994833_RS05595 and ECP02994833_RS05585 and unknown genes
   MetaNetX MNXR69971